A KEGG organism pathway
Organism: Serratia sp. HRI (Prokaryotes > Bacteria > Enterobacteria > Serratia)
Derived from the reference map by orthology, which does not show that the pathway is active here.
Only part of this genome's gene assignments is listed here.

[Reaction sequence 1]
1) Nitrate => Nitrite. Nitrite + Acceptor + H2O <=> Nitrate + Reduced acceptor (R00798, EC 1.7.99.-). Catalysed by nitrate reductase / nitrite oxidoreductase, alpha subunit: GF111_23815; nitrate reductase / nitrite oxidoreductase, beta subunit: narH (GF111_23820); nitrate reductase gamma subunit: narI (GF111_23830). Alternatively: Nitrate + Hydroquinone <=> Nitrite + Quinone + H2O (R09497, EC 1.7.5.1). Catalysed by nitrate reductase / nitrite oxidoreductase, alpha subunit: GF111_23815; nitrate reductase / nitrite oxidoreductase, beta subunit: narH; nitrate reductase gamma subunit: narI.
2) Nitrite => Ammonia. Ammonia + 3 NAD+ + 2 H2O <=> Nitrite + 3 NADH + 3 H+ (R00787, EC 1.7.1.15). Catalysed by nitrite reductase (NADH) large subunit: nirB (GF111_14515); nitrite reductase (NADH) small subunit: nirD (GF111_14510).

[Further reactions]
* Carbamoyl phosphate => Carbamate. ATP + Carbamate <=> ADP + Carbamoyl phosphate (R01395, EC 2.7.2.2). Catalysed by carbamate kinase: GF111_07365.
* Ammonia => L-Glutamine. ATP + L-Glutamate + Ammonia <=> ADP + Orthophosphate + L-Glutamine (R00253, EC 6.3.1.2). Catalysed by glutamine synthetase: glnA (GF111_13165).
* L-Glutamate <=> Ammonia. L-Glutamate + NAD+ + H2O <=> 2-Oxoglutarate + Ammonia + NADH + H+ (R00243, EC 1.4.1.3). Catalysed by glutamate dehydrogenase (NAD(P)+): GF111_26210.
* L-Glutamate <=> Ammonia. L-Glutamate + NADP+ + H2O <=> 2-Oxoglutarate + Ammonia + NADPH + H+ (R00248, EC 1.4.1.13, 1.4.1.3, 1.4.1.4). Catalysed by glutamate dehydrogenase (NAD(P)+): GF111_26210; glutamate dehydrogenase (NADP+): gdhA (GF111_13920); glutamate synthase (NADPH) large chain: gltB (GF111_15895); glutamate synthase (NADPH) small chain: GF111_15890.
* L-Glutamine => L-Glutamate. 2 L-Glutamate + NADP+ <=> L-Glutamine + 2-Oxoglutarate + NADPH + H+ (R00114, EC 1.4.1.13). Catalysed by glutamate synthase (NADPH) large chain: gltB; glutamate synthase (NADPH) small chain: GF111_15890.
* CO2 => HCO3-. HCO3- + H+ <=> CO2 + H2O (R10092, EC 4.2.1.1). Catalysed by carbonic anhydrase: GF111_04895, GF111_05235, can (GF111_16805).
* HCO3- + Cyanate => Carbamate. Cyanate + H+ + HCO3- <=> CO2 + Carbamate (R03546, EC 4.2.1.104). Catalysed by cyanate lyase: cynS (GF111_04900).
* Hydroxylamine => Ammonia. Ammonia + NAD+ + H2O <=> Hydroxylamine + NADH + H+ (R00143, EC 1.7.99.1). Catalysed by hydroxylamine reductase: hcp (GF111_04025).
* 2-Nitropropane => Nitrite. Ethylnitronate + Oxygen + Reduced FMN <=> Acetaldehyde + Nitrite + FMN + H2O (R00025, EC 1.13.12.16). Catalysed by nitronate monooxygenase: GF111_21670.

This pathway is Nitrogen metabolism - Serratia sp. HRI.
KEGG pathway serh00910
Class: Metabolism > Energy metabolism

[Modules complete in this genome]
* Dissimilatory nitrate reduction, nitrate => ammonia (M00530)
